One subsystem of SGB_006 (petemeng/metagenomics-best-practices), a genome-scale metabolic model of an organism or community that the file does not name: 17 reactions and 2 genes.

- Acyl-CoA + 2-Acyl-sn-glycerol 3-phosphate → H+ + CoA + 1,2-diacyl-sn-glycerol 3-phosphate in the cytosol. Acyl-CoA:2-acyl-sn-glycerol-3-phosphate O-acyltransferase (EC 2.3.1.51), encoded by SGB_006__k141_11221_6 or SGB_006__k141_8964_13.
- H+ + Dodecanoyl-ACP + 1-dodecanoyl-sn-glycerol 3-phosphate → ACP + 1,2-didodecanoyl-sn-glycerol 3-phosphate in the cytosol. 1-tetradecanoyl-sn-glycerol 3-phosphate O-acyltransferase (n-C12:0) (EC 2.3.1.51), encoded by SGB_006__k141_11221_6 or SGB_006__k141_8964_13.
- H+ + Myristoyl-ACP + 1-tetradecanoyl-sn-glycerol 3-phosphate ⇌ ACP + 1,2-ditetradecanoyl-sn-glycerol 3-phosphate in the cytosol. 1-tetradecanoyl-sn-glycerol 3-phosphate O-acyltransferase (n-C14:0) (EC 2.3.1.51), encoded by SGB_006__k141_11221_6 or SGB_006__k141_8964_13.
- Tetradecenoyl-ACP + 1-tetradec-7-enoyl-sn-glycerol 3-phosphate → ACP + 1,2-ditetradec-7-enoyl-sn-glycerol 3-phosphate in the cytosol. 1-tetradec-7-enoyl-sn-glycerol 3-phosphate O-acyltransferase (n-C14:1) (EC 2.3.1.51), encoded by SGB_006__k141_11221_6 or SGB_006__k141_8964_13.
- Palmitoyl-ACP + 1-hexadecanoyl-sn-glycerol 3-phosphate → ACP + 1,2-dihexadecanoyl-sn-glycerol 3-phosphate in the cytosol. 1-hexadecanoyl-sn-glycerol 3-phosphate O-acyltransferase (n-C16:0) (EC 2.3.1.51), encoded by SGB_006__k141_11221_6 or SGB_006__k141_8964_13.
- Hexadecenoyl-ACP + 1-hexadec-9-enoyl-sn-glycerol 3-phosphate → ACP + 1,2-dihexadec-9-enoyl-sn-glycerol 3-phosphate in the cytosol. 1-hexadec-7-enoyl-sn-glycerol 3-phosphate O-acyltransferase (n-C16:1) (EC 2.3.1.51), encoded by SGB_006__k141_11221_6 or SGB_006__k141_8964_13.
- H+ + Octadecanoyl-ACP + 1-octadecanoyl-sn-glycerol 3-phosphate → ACP + 1,2-dioctadecanoyl-sn-glycerol 3-phosphate in the cytosol. 1-octadecanoyl-sn-glycerol 3-phosphate O-acyltransferase (n-C18:0) (EC 2.3.1.51), encoded by SGB_006__k141_11221_6 or SGB_006__k141_8964_13.
- Octadecenoyl-ACP + 1-octadec-11-enoyl-sn-glycerol 3-phosphate → ACP + 1,2-dioctadec-11-enoyl-sn-glycerol 3-phosphate in the cytosol. 1-octadec-7-enoyl-sn-glycerol 3-phosphate O-acyltransferase (n-C18:1) (EC 2.3.1.51), encoded by SGB_006__k141_11221_6 or SGB_006__k141_8964_13.
- Palmitoyl-CoA + 1-hexadecanoyl-sn-glycerol 3-phosphate → CoA + 1,2-dihexadecanoyl-sn-glycerol 3-phosphate in the cytosol. palmitoyl-1-acylglycerol-3-phosphate O-acyltransferase (EC 2.3.1.51), encoded by SGB_006__k141_11221_6 or SGB_006__k141_8964_13.
- H+ + Myristoyl-CoA + 1-tetradecanoyl-sn-glycerol 3-phosphate → CoA + 1,2-ditetradecanoyl-sn-glycerol 3-phosphate in the cytosol. myristoyl-1-acylglycerol-3-phosphate O-acyltransferase (EC 2.3.1.51), encoded by SGB_006__k141_11221_6 or SGB_006__k141_8964_13.
- H+ + strcoa + 1-octadecanoyl-sn-glycerol 3-phosphate → CoA + 1,2-dioctadecanoyl-sn-glycerol 3-phosphate in the cytosol. stearoyl-1-acylglycerol-3-phosphate O-acyltransferase (EC 2.3.1.51), encoded by SGB_006__k141_11221_6 or SGB_006__k141_8964_13.
- fa11coa + 1-isoheptadecanoyl-sn-glycerol 3-phosphate → H+ + CoA + 1,2-diisoheptadecanoyl-sn-glycerol 3-phosphate in the cytosol. isoheptadecanoyl-1-acylglycerol-3-phosphate O-acyltransferase (EC 2.3.1.51), encoded by SGB_006__k141_11221_6 or SGB_006__k141_8964_13.
- fa12coa + 1-anteisoheptadecanoyl-sn-glycerol 3-phosphate → H+ + CoA + 1,2-dianteisoheptadecanoyl-sn-glycerol 3-phosphate in the cytosol. anteisoheptadecanoyl-1-acylglycerol-3-phosphate O-acyltransferase (EC 2.3.1.51), encoded by SGB_006__k141_11221_6 or SGB_006__k141_8964_13.
- fa1coa + 1-isotetradecanoyl-sn-glycerol 3-phosphate → H+ + CoA + 1,2-diisotetradecanoyl-sn-glycerol 3-phosphate in the cytosol. isotetradecanoyl-1-acylglycerol-3-phosphate O-acyltransferase (EC 2.3.1.51), encoded by SGB_006__k141_11221_6 or SGB_006__k141_8964_13.
- fa3coa + 1-isopentadecanoyl-sn-glycerol 3-phosphate → H+ + CoA + 1,2-diisopentadecanoyl-sn-glycerol 3-phosphate in the cytosol. isopentadecanoyl-1-acylglycerol-3-phosphate O-acyltransferase (EC 2.3.1.51), encoded by SGB_006__k141_11221_6 or SGB_006__k141_8964_13.
- fa4coa + 1-anteisopentadecanoyl-sn-glycerol 3-phosphate → H+ + CoA + 1,2-dianteisopentadecanoyl-sn-glycerol 3-phosphate in the cytosol. anteisopentadecanoyl-1-acylglycerol-3-phosphate O-acyltransferase (EC 2.3.1.51), encoded by SGB_006__k141_11221_6 or SGB_006__k141_8964_13.
- fa6coa + 1-isohexadecanoyl-sn-glycerol 3-phosphate → H+ + CoA + 1,2-diisohexadecanoyl-sn-glycerol 3-phosphate in the cytosol. isohexadecanoyl-1-acylglycerol-3-phosphate O-acyltransferase (EC 2.3.1.51), encoded by SGB_006__k141_11221_6 or SGB_006__k141_8964_13.

Genes: SGB_006__k141_11221_6, SGB_006__k141_8964_13

Subsystem: palmitoleate biosynthesis III (cyanobacteria)